modelKMX_galactosidase (edkerk/pcSecYeastSpecies): Reactions with no subsystem (part 61 of 113)
Organism: an organism or community that the file does not name
17129 reactions and 738 genes.

- KLMA 20833 peptide -> KLMA 20833 translocate 1 in the cytoplasm. KLMA_20833 signal peptide recognition, no gene assigned.
- KLMA 20833 translocate 1 -> KLMA 20833 translocate 2 in the cytoplasm. KLMA_20833 signal peptide recognition, no gene assigned.
- 2 H2O + 2 GTP + KLMA 20833 translocate 2 -> H+ + 2 phosphate + 2 GDP + KLMA 20833 translocate 3 in the cytoplasm. Biding of KLMA_20833-SRPC-SRC to the translocator SEC61C SRCPC and SRC dissociation, no gene assigned.
- 2 H2O + 2 GTP + KLMA 20833 translocate 2 -> H+ + 2 phosphate + 2 GDP + KLMA 20833 translocate 3 in the cytoplasm. Biding of KLMA_20833-SRPC-SRC to the translocator SEC61C alternative SRCPC and SRC dissociation, no gene assigned.
- KLMA 20834 peptide -> KLMA 20834 folding in the cytoplasm. KLMA_20834 folding into c, no gene assigned.
- KLMA 20834 folding -> KLMA 20834 misfolding in the cytoplasm. KLMA_20834 Misfolding, no gene assigned.
- KLMA 20834 misfolding -> KLMA 20834 subunit in the cytoplasm. KLMA_20834 Misfolding, no gene assigned.
- 718 ATP + 718 H2O + KLMA 20834 subunit -> 718 H+ + 718 ADP + 718 phosphate + 39 L-glycine + 40 L-serine + 35 L-glutamate + 17 L-glutamine + 36 L-aspartate + 34 L-alanine + 19 L-asparagine + 12 L-arginine + 33 L-threonine + 7 L-cysteine + 4 L-tryptophan + 13 L-methionine + 53 L-leucine + 28 L-valine + 46 L-isoleucine + 38 L-lysine + 45 L-proline + 10 L-histidine + 24 L-phenylalanine + 21 L-tyrosine in the cytoplasm. r_KLMA_20834_subunit_degradation, no gene assigned.
- KLMA 30001 peptide -> KLMA 30001 translocate 1 in the cytoplasm. KLMA_30001 signal peptide recognition, no gene assigned.
- KLMA 30001 translocate 1 -> KLMA 30001 translocate 2 in the cytoplasm. KLMA_30001 signal peptide recognition, no gene assigned.
- 2 H2O + 2 GTP + KLMA 30001 translocate 2 -> H+ + 2 phosphate + 2 GDP + KLMA 30001 translocate 3 in the cytoplasm. Biding of KLMA_30001-SRPC-SRC to the translocator SEC61C SRCPC and SRC dissociation, no gene assigned.
- 2 H2O + 2 GTP + KLMA 30001 translocate 2 -> H+ + 2 phosphate + 2 GDP + KLMA 30001 translocate 3 in the cytoplasm. Biding of KLMA_30001-SRPC-SRC to the translocator SEC61C alternative SRCPC and SRC dissociation, no gene assigned.
- KLMA 30009 peptide -> KLMA 30009 folding in the cytoplasm. KLMA_30009 folding into c, no gene assigned.
- KLMA 30009 folding -> KLMA 30009 misfolding in the cytoplasm. KLMA_30009 Misfolding, no gene assigned.
- KLMA 30009 misfolding -> KLMA 30009 subunit in the cytoplasm. KLMA_30009 Misfolding, no gene assigned.
- 1332 ATP + 1332 H2O + KLMA 30009 subunit -> 1332 H+ + 1332 ADP + 1332 phosphate + 68 L-glycine + 62 L-serine + 82 L-glutamate + 28 L-glutamine + 75 L-aspartate + 49 L-alanine + 58 L-asparagine + 34 L-arginine + 49 L-threonine + 7 L-cysteine + 19 L-tryptophan + 10 L-methionine + 75 L-leucine + 74 L-valine + 54 L-isoleucine + 82 L-lysine + 51 L-proline + 37 L-histidine + 58 L-phenylalanine + 54 L-tyrosine in the cytoplasm. r_KLMA_30009_subunit_degradation, no gene assigned.
- KLMA 30010 peptide -> KLMA 30010 translocate 1 in the cytoplasm. KLMA_30010_Post_translation_PSTA_sec_RAC_complex, no gene assigned.
- ATP + H2O + KLMA 30010 translocate 1 -> H+ + ADP + phosphate + KLMA 30010 translocate 2 in the cytoplasm. KLMA_30010_Post_translation_PSTA_sec_Ssa1_Ydj1_Snl1_complex, no gene assigned.
- KLMA 30010 translocate 2 -> KLMA 30010 translocate 3 in the cytoplasm. KLMA_30010_Post_translation_PSTA_sec_SEC61SEC63C_complex, no gene assigned.
- KLMA 30011 peptide -> KLMA 30011 folding in the cytoplasm. KLMA_30011 folding into c, no gene assigned.
- KLMA 30011 folding -> KLMA 30011 misfolding in the cytoplasm. KLMA_30011 Misfolding, no gene assigned.
- KLMA 30011 misfolding -> KLMA 30011 subunit in the cytoplasm. KLMA_30011 Misfolding, no gene assigned.
- 1098 ATP + 1098 H2O + KLMA 30011 subunit -> 1098 H+ + 1098 ADP + 1098 phosphate + 73 L-glycine + 60 L-serine + 66 L-glutamate + 20 L-glutamine + 54 L-aspartate + 55 L-alanine + 48 L-asparagine + 31 L-arginine + 41 L-threonine + 5 L-cysteine + 11 L-tryptophan + 12 L-methionine + 72 L-leucine + 69 L-valine + 45 L-isoleucine + 68 L-lysine + 32 L-proline + 13 L-histidine + 41 L-phenylalanine + 30 L-tyrosine in the cytoplasm. r_KLMA_30011_subunit_degradation, no gene assigned.
- KLMA 30016 peptide -> KLMA 30016 folding in the cytoplasm. KLMA_30016 folding into c, no gene assigned.
- KLMA 30016 folding -> KLMA 30016 misfolding in the cytoplasm. KLMA_30016 Misfolding, no gene assigned.
- KLMA 30016 misfolding -> KLMA 30016 subunit in the cytoplasm. KLMA_30016 Misfolding, no gene assigned.
- 401 ATP + 401 H2O + KLMA 30016 subunit -> 401 H+ + 401 ADP + 401 phosphate + 19 L-glycine + 19 L-serine + 19 L-glutamate + 10 L-glutamine + 20 L-aspartate + 22 L-alanine + 19 L-asparagine + 10 L-arginine + 23 L-threonine + L-cysteine + 6 L-tryptophan + 3 L-methionine + 28 L-leucine + 18 L-valine + 25 L-isoleucine + 26 L-lysine + 19 L-proline + 5 L-histidine + 9 L-phenylalanine + 9 L-tyrosine in the cytoplasm. r_KLMA_30016_subunit_degradation, no gene assigned.
- KLMA 30017 peptide -> KLMA 30017 translocate 1 in the cytoplasm. KLMA_30017_Post_translation_PSTA_sec_RAC_complex, no gene assigned.
- ATP + H2O + KLMA 30017 translocate 1 -> H+ + ADP + phosphate + KLMA 30017 translocate 2 in the cytoplasm. KLMA_30017_Post_translation_PSTA_sec_Ssa1_Ydj1_Snl1_complex, no gene assigned.
- KLMA 30017 translocate 2 -> KLMA 30017 translocate 3 in the cytoplasm. KLMA_30017_Post_translation_PSTA_sec_SEC61SEC63C_complex, no gene assigned.
- KLMA 30018 peptide -> KLMA 30018 folding in the cytoplasm. KLMA_30018 folding into c, no gene assigned.
- KLMA 30018 folding -> KLMA 30018 misfolding in the cytoplasm. KLMA_30018 Misfolding, no gene assigned.
- KLMA 30018 misfolding -> KLMA 30018 subunit in the cytoplasm. KLMA_30018 Misfolding, no gene assigned.
- 443 ATP + 443 H2O + KLMA 30018 subunit -> 443 H+ + 443 ADP + 443 phosphate + 17 L-glycine + 18 L-serine + 24 L-glutamate + 13 L-glutamine + 22 L-aspartate + 28 L-alanine + 19 L-asparagine + 9 L-arginine + 24 L-threonine + 2 L-cysteine + 3 L-tryptophan + 3 L-methionine + 33 L-leucine + 28 L-valine + 19 L-isoleucine + 30 L-lysine + 11 L-proline + 8 L-histidine + 18 L-phenylalanine + 13 L-tyrosine in the cytoplasm. r_KLMA_30018_subunit_degradation, no gene assigned.
- KLMA 30019 peptide -> KLMA 30019 translocate 1 in the cytoplasm. KLMA_30019 signal peptide recognition, no gene assigned.
- KLMA 30019 translocate 1 -> KLMA 30019 translocate 2 in the cytoplasm. KLMA_30019 signal peptide recognition, no gene assigned.
- 2 H2O + 2 GTP + KLMA 30019 translocate 2 -> H+ + 2 phosphate + 2 GDP + KLMA 30019 translocate 3 in the cytoplasm. Biding of KLMA_30019-SRPC-SRC to the translocator SEC61C SRCPC and SRC dissociation, no gene assigned.
- 2 H2O + 2 GTP + KLMA 30019 translocate 2 -> H+ + 2 phosphate + 2 GDP + KLMA 30019 translocate 3 in the cytoplasm. Biding of KLMA_30019-SRPC-SRC to the translocator SEC61C alternative SRCPC and SRC dissociation, no gene assigned.
- KLMA 30024 peptide -> KLMA 30024 folding in the cytoplasm. KLMA_30024 folding into c, no gene assigned.
- KLMA 30024 folding -> KLMA 30024 misfolding in the cytoplasm. KLMA_30024 Misfolding, no gene assigned.
- KLMA 30024 misfolding -> KLMA 30024 subunit in the cytoplasm. KLMA_30024 Misfolding, no gene assigned.
- 513 ATP + 513 H2O + KLMA 30024 subunit -> 513 H+ + 513 ADP + 513 phosphate + 22 L-glycine + 24 L-serine + 27 L-glutamate + 18 L-glutamine + 20 L-aspartate + 33 L-alanine + 16 L-asparagine + 4 L-arginine + 21 L-threonine + 3 L-cysteine + 4 L-tryptophan + 13 L-methionine + 39 L-leucine + 31 L-valine + 25 L-isoleucine + 36 L-lysine + 20 L-proline + 13 L-histidine + 12 L-phenylalanine + 15 L-tyrosine in the cytoplasm. r_KLMA_30024_subunit_degradation, no gene assigned.
- KLMA 30028 peptide -> KLMA 30028 translocate 1 in the cytoplasm. KLMA_30028 signal peptide recognition, no gene assigned.
- KLMA 30028 translocate 1 -> KLMA 30028 translocate 2 in the cytoplasm. KLMA_30028 signal peptide recognition, no gene assigned.
- 2 H2O + 2 GTP + KLMA 30028 translocate 2 -> H+ + 2 phosphate + 2 GDP + KLMA 30028 translocate 3 in the cytoplasm. Biding of KLMA_30028-SRPC-SRC to the translocator SEC61C SRCPC and SRC dissociation, no gene assigned.
- 2 H2O + 2 GTP + KLMA 30028 translocate 2 -> H+ + 2 phosphate + 2 GDP + KLMA 30028 translocate 3 in the cytoplasm. Biding of KLMA_30028-SRPC-SRC to the translocator SEC61C alternative SRCPC and SRC dissociation, no gene assigned.
- KLMA 30029 peptide -> KLMA 30029 folding in the cytoplasm. KLMA_30029 folding into c, no gene assigned.
- KLMA 30029 folding -> KLMA 30029 misfolding in the cytoplasm. KLMA_30029 Misfolding, no gene assigned.
- KLMA 30029 misfolding -> KLMA 30029 subunit in the cytoplasm. KLMA_30029 Misfolding, no gene assigned.
- 639 ATP + 639 H2O + KLMA 30029 subunit -> 639 H+ + 639 ADP + 639 phosphate + 38 L-glycine + 35 L-serine + 38 L-glutamate + 20 L-glutamine + 25 L-aspartate + 37 L-alanine + 18 L-asparagine + 24 L-arginine + 26 L-threonine + 6 L-cysteine + 3 L-tryptophan + 9 L-methionine + 45 L-leucine + 49 L-valine + 30 L-isoleucine + 30 L-lysine + 16 L-proline + 11 L-histidine + 17 L-phenylalanine + 16 L-tyrosine in the cytoplasm. r_KLMA_30029_subunit_degradation, no gene assigned.
- KLMA 30031 peptide -> KLMA 30031 translocate 1 in the cytoplasm. KLMA_30031 signal peptide recognition, no gene assigned.
- KLMA 30031 translocate 1 -> KLMA 30031 translocate 2 in the cytoplasm. KLMA_30031 signal peptide recognition, no gene assigned.
- 2 H2O + 2 GTP + KLMA 30031 translocate 2 -> H+ + 2 phosphate + 2 GDP + KLMA 30031 translocate 3 in the cytoplasm. Biding of KLMA_30031-SRPC-SRC to the translocator SEC61C SRCPC and SRC dissociation, no gene assigned.
- 2 H2O + 2 GTP + KLMA 30031 translocate 2 -> H+ + 2 phosphate + 2 GDP + KLMA 30031 translocate 3 in the cytoplasm. Biding of KLMA_30031-SRPC-SRC to the translocator SEC61C alternative SRCPC and SRC dissociation, no gene assigned.
- KLMA 30034 peptide -> KLMA 30034 translocate 1 in the cytoplasm. KLMA_30034 signal peptide recognition, no gene assigned.
- KLMA 30034 translocate 1 -> KLMA 30034 translocate 2 in the cytoplasm. KLMA_30034 signal peptide recognition, no gene assigned.
- 2 H2O + 2 GTP + KLMA 30034 translocate 2 -> H+ + 2 phosphate + 2 GDP + KLMA 30034 translocate 3 in the cytoplasm. Biding of KLMA_30034-SRPC-SRC to the translocator SEC61C SRCPC and SRC dissociation, no gene assigned.
- 2 H2O + 2 GTP + KLMA 30034 translocate 2 -> H+ + 2 phosphate + 2 GDP + KLMA 30034 translocate 3 in the cytoplasm. Biding of KLMA_30034-SRPC-SRC to the translocator SEC61C alternative SRCPC and SRC dissociation, no gene assigned.
- KLMA 30035 peptide -> KLMA 30035 translocate 1 in the cytoplasm. KLMA_30035 signal peptide recognition, no gene assigned.
- KLMA 30035 translocate 1 -> KLMA 30035 translocate 2 in the cytoplasm. KLMA_30035 signal peptide recognition, no gene assigned.
- 2 H2O + 2 GTP + KLMA 30035 translocate 2 -> H+ + 2 phosphate + 2 GDP + KLMA 30035 translocate 3 in the cytoplasm. Biding of KLMA_30035-SRPC-SRC to the translocator SEC61C SRCPC and SRC dissociation, no gene assigned.
- 2 H2O + 2 GTP + KLMA 30035 translocate 2 -> H+ + 2 phosphate + 2 GDP + KLMA 30035 translocate 3 in the cytoplasm. Biding of KLMA_30035-SRPC-SRC to the translocator SEC61C alternative SRCPC and SRC dissociation, no gene assigned.
- KLMA 30042 peptide -> KLMA 30042 folding in the cytoplasm. KLMA_30042 folding into c, no gene assigned.
- KLMA 30042 folding -> KLMA 30042 misfolding in the cytoplasm. KLMA_30042 Misfolding, no gene assigned.
- KLMA 30042 misfolding -> KLMA 30042 subunit in the cytoplasm. KLMA_30042 Misfolding, no gene assigned.
- 252 ATP + 252 H2O + KLMA 30042 subunit -> 252 H+ + 252 ADP + 252 phosphate + 18 L-glycine + 7 L-serine + 15 L-glutamate + 11 L-glutamine + 13 L-aspartate + 14 L-alanine + 9 L-asparagine + 6 L-arginine + 10 L-threonine + L-cysteine + 2 L-tryptophan + 5 L-methionine + 15 L-leucine + 11 L-valine + 9 L-isoleucine + 16 L-lysine + 10 L-proline + 6 L-histidine + 11 L-phenylalanine + 6 L-tyrosine in the cytoplasm. r_KLMA_30042_subunit_degradation, no gene assigned.
- KLMA 30047 peptide -> KLMA 30047 folding in the cytoplasm. KLMA_30047 folding into c, no gene assigned.
- KLMA 30047 folding -> KLMA 30047 misfolding in the cytoplasm. KLMA_30047 Misfolding, no gene assigned.
- KLMA 30047 misfolding -> KLMA 30047 subunit in the cytoplasm. KLMA_30047 Misfolding, no gene assigned.
- 676 ATP + 676 H2O + KLMA 30047 subunit -> 676 H+ + 676 ADP + 676 phosphate + 30 L-glycine + 39 L-serine + 37 L-glutamate + 34 L-glutamine + 27 L-aspartate + 36 L-alanine + 16 L-asparagine + 16 L-arginine + 39 L-threonine + 11 L-cysteine + 6 L-tryptophan + 13 L-methionine + 48 L-leucine + 40 L-valine + 32 L-isoleucine + 30 L-lysine + 15 L-proline + 17 L-histidine + 12 L-phenylalanine + 23 L-tyrosine in the cytoplasm. r_KLMA_30047_subunit_degradation, no gene assigned.
- KLMA 30063 peptide -> KLMA 30063 translocate 1 in the cytoplasm. KLMA_30063 signal peptide recognition, no gene assigned.
- KLMA 30063 translocate 1 -> KLMA 30063 translocate 2 in the cytoplasm. KLMA_30063 signal peptide recognition, no gene assigned.
- 2 H2O + 2 GTP + KLMA 30063 translocate 2 -> H+ + 2 phosphate + 2 GDP + KLMA 30063 translocate 3 in the cytoplasm. Biding of KLMA_30063-SRPC-SRC to the translocator SEC61C SRCPC and SRC dissociation, no gene assigned.
- 2 H2O + 2 GTP + KLMA 30063 translocate 2 -> H+ + 2 phosphate + 2 GDP + KLMA 30063 translocate 3 in the cytoplasm. Biding of KLMA_30063-SRPC-SRC to the translocator SEC61C alternative SRCPC and SRC dissociation, no gene assigned.
- KLMA 30070 peptide -> KLMA 30070 folding in the cytoplasm. KLMA_30070 folding into c, no gene assigned.
- KLMA 30070 folding -> KLMA 30070 misfolding in the cytoplasm. KLMA_30070 Misfolding, no gene assigned.
- KLMA 30070 misfolding -> KLMA 30070 subunit in the cytoplasm. KLMA_30070 Misfolding, no gene assigned.
- 260 ATP + 260 H2O + KLMA 30070 subunit -> 260 H+ + 260 ADP + 260 phosphate + 12 L-glycine + 15 L-serine + 20 L-glutamate + 8 L-glutamine + 10 L-aspartate + 13 L-alanine + 7 L-asparagine + 13 L-arginine + 10 L-threonine + 4 L-cysteine + 2 L-tryptophan + 2 L-methionine + 22 L-leucine + 9 L-valine + 16 L-isoleucine + 14 L-lysine + 7 L-proline + 4 L-histidine + 6 L-phenylalanine + 7 L-tyrosine in the cytoplasm. r_KLMA_30070_subunit_degradation, no gene assigned.
- KLMA 30071 peptide -> KLMA 30071 folding in the cytoplasm. KLMA_30071 folding into c, no gene assigned.
- KLMA 30071 folding -> KLMA 30071 misfolding in the cytoplasm. KLMA_30071 Misfolding, no gene assigned.
- KLMA 30071 misfolding -> KLMA 30071 subunit in the cytoplasm. KLMA_30071 Misfolding, no gene assigned.
- 889 ATP + 889 H2O + KLMA 30071 subunit -> 889 H+ + 889 ADP + 889 phosphate + 40 L-glycine + 53 L-serine + 52 L-glutamate + 27 L-glutamine + 37 L-aspartate + 35 L-alanine + 31 L-asparagine + 32 L-arginine + 44 L-threonine + 3 L-cysteine + L-tryptophan + 12 L-methionine + 71 L-leucine + 46 L-valine + 56 L-isoleucine + 56 L-lysine + 37 L-proline + 11 L-histidine + 25 L-phenylalanine + 16 L-tyrosine in the cytoplasm. r_KLMA_30071_subunit_degradation, no gene assigned.
- KLMA 30071 folding + KLMA 20264 folding + KLMA 30180 folding -> sec Vps1p Chc1p Clc1p complex in the cytoplasm. sec_Vps1p_Chc1p_Clc1p_complex_formation, no gene assigned.
- KLMA 30073 peptide -> KLMA 30073 translocate 1 in the cytoplasm. KLMA_30073_Post_translation_PSTA_sec_RAC_complex, no gene assigned.
- ATP + H2O + KLMA 30073 translocate 1 -> H+ + ADP + phosphate + KLMA 30073 translocate 2 in the cytoplasm. KLMA_30073_Post_translation_PSTA_sec_Ssa1_Ydj1_Snl1_complex, no gene assigned.
- KLMA 30073 translocate 2 -> KLMA 30073 translocate 3 in the cytoplasm. KLMA_30073_Post_translation_PSTA_sec_SEC61SEC63C_complex, no gene assigned.
- KLMA 30075 peptide -> KLMA 30075 folding in the cytoplasm. KLMA_30075 folding into c, no gene assigned.
- KLMA 30075 folding -> KLMA 30075 misfolding in the cytoplasm. KLMA_30075 Misfolding, no gene assigned.
- KLMA 30075 misfolding -> KLMA 30075 subunit in the cytoplasm. KLMA_30075 Misfolding, no gene assigned.
- 626 ATP + 626 H2O + KLMA 30075 subunit -> 626 H+ + 626 ADP + 626 phosphate + 21 L-glycine + 33 L-serine + 36 L-glutamate + 18 L-glutamine + 27 L-aspartate + 48 L-alanine + 16 L-asparagine + 28 L-arginine + 30 L-threonine + 4 L-cysteine + 7 L-tryptophan + 13 L-methionine + 53 L-leucine + 33 L-valine + 31 L-isoleucine + 24 L-lysine + 16 L-proline + 13 L-histidine + 22 L-phenylalanine + 10 L-tyrosine in the cytoplasm. r_KLMA_30075_subunit_degradation, no gene assigned.
- KLMA 30086 peptide -> KLMA 30086 folding in the cytoplasm. KLMA_30086 folding into c, no gene assigned.
- KLMA 30086 folding -> KLMA 30086 misfolding in the cytoplasm. KLMA_30086 Misfolding, no gene assigned.
- KLMA 30086 misfolding -> KLMA 30086 subunit in the cytoplasm. KLMA_30086 Misfolding, no gene assigned.
- 374 ATP + 374 H2O + KLMA 30086 subunit -> 374 H+ + 374 ADP + 374 phosphate + 25 L-glycine + 13 L-serine + 28 L-glutamate + 8 L-glutamine + 14 L-aspartate + 18 L-alanine + 15 L-asparagine + 14 L-arginine + 21 L-threonine + 5 L-cysteine + 2 L-tryptophan + 6 L-methionine + 27 L-leucine + 22 L-valine + 9 L-isoleucine + 15 L-lysine + 7 L-proline + 14 L-histidine + 14 L-phenylalanine + 12 L-tyrosine in the cytoplasm. r_KLMA_30086_subunit_degradation, no gene assigned.
- KLMA 30088 peptide -> KLMA 30088 folding in the cytoplasm. KLMA_30088 folding into c, no gene assigned.
- KLMA 30088 folding -> KLMA 30088 misfolding in the cytoplasm. KLMA_30088 Misfolding, no gene assigned.
- KLMA 30088 misfolding -> KLMA 30088 subunit in the cytoplasm. KLMA_30088 Misfolding, no gene assigned.
- 911 ATP + 911 H2O + KLMA 30088 subunit -> 911 H+ + 911 ADP + 911 phosphate + 53 L-glycine + 33 L-serine + 56 L-glutamate + 19 L-glutamine + 34 L-aspartate + 53 L-alanine + 31 L-asparagine + 23 L-arginine + 44 L-threonine + 7 L-cysteine + 11 L-tryptophan + 19 L-methionine + 58 L-leucine + 53 L-valine + 48 L-isoleucine + 64 L-lysine + 28 L-proline + 19 L-histidine + 17 L-phenylalanine + 32 L-tyrosine in the cytoplasm. r_KLMA_30088_subunit_degradation, no gene assigned.
- KLMA 30093 peptide -> KLMA 30093 translocate 1 in the cytoplasm. KLMA_30093 signal peptide recognition, no gene assigned.
- KLMA 30093 translocate 1 -> KLMA 30093 translocate 2 in the cytoplasm. KLMA_30093 signal peptide recognition, no gene assigned.
- 2 H2O + 2 GTP + KLMA 30093 translocate 2 -> H+ + 2 phosphate + 2 GDP + KLMA 30093 translocate 3 in the cytoplasm. Biding of KLMA_30093-SRPC-SRC to the translocator SEC61C SRCPC and SRC dissociation, no gene assigned.
- 2 H2O + 2 GTP + KLMA 30093 translocate 2 -> H+ + 2 phosphate + 2 GDP + KLMA 30093 translocate 3 in the cytoplasm. Biding of KLMA_30093-SRPC-SRC to the translocator SEC61C alternative SRCPC and SRC dissociation, no gene assigned.
- KLMA 30099 peptide -> KLMA 30099 folding in the cytoplasm. KLMA_30099 folding into c, no gene assigned.
- KLMA 30099 folding -> KLMA 30099 misfolding in the cytoplasm. KLMA_30099 Misfolding, no gene assigned.
- KLMA 30099 misfolding -> KLMA 30099 subunit in the cytoplasm. KLMA_30099 Misfolding, no gene assigned.
- 735 ATP + 735 H2O + KLMA 30099 subunit -> 735 H+ + 735 ADP + 735 phosphate + 56 L-glycine + 34 L-serine + 39 L-glutamate + 20 L-glutamine + 30 L-aspartate + 42 L-alanine + 23 L-asparagine + 19 L-arginine + 37 L-threonine + 5 L-cysteine + 5 L-tryptophan + 6 L-methionine + 44 L-leucine + 37 L-valine + 36 L-isoleucine + 40 L-lysine + 27 L-proline + 13 L-histidine + 27 L-phenylalanine + 27 L-tyrosine in the cytoplasm. r_KLMA_30099_subunit_degradation, no gene assigned.
- KLMA 30107 peptide -> KLMA 30107 translocate 1 in the cytoplasm. KLMA_30107 signal peptide recognition, no gene assigned.
- KLMA 30107 translocate 1 -> KLMA 30107 translocate 2 in the cytoplasm. KLMA_30107 signal peptide recognition, no gene assigned.
- 2 H2O + 2 GTP + KLMA 30107 translocate 2 -> H+ + 2 phosphate + 2 GDP + KLMA 30107 translocate 3 in the cytoplasm. Biding of KLMA_30107-SRPC-SRC to the translocator SEC61C SRCPC and SRC dissociation, no gene assigned.
- 2 H2O + 2 GTP + KLMA 30107 translocate 2 -> H+ + 2 phosphate + 2 GDP + KLMA 30107 translocate 3 in the cytoplasm. Biding of KLMA_30107-SRPC-SRC to the translocator SEC61C alternative SRCPC and SRC dissociation, no gene assigned.
- KLMA 30111 peptide -> KLMA 30111 folding in the cytoplasm. KLMA_30111 folding into c, no gene assigned.
- KLMA 30111 folding -> KLMA 30111 misfolding in the cytoplasm. KLMA_30111 Misfolding, no gene assigned.
- KLMA 30111 misfolding -> KLMA 30111 subunit in the cytoplasm. KLMA_30111 Misfolding, no gene assigned.
- 566 ATP + 566 H2O + KLMA 30111 subunit -> 566 H+ + 566 ADP + 566 phosphate + 33 L-glycine + 34 L-serine + 22 L-glutamate + 27 L-glutamine + 21 L-aspartate + 28 L-alanine + 20 L-asparagine + 13 L-arginine + 26 L-threonine + 9 L-cysteine + 5 L-tryptophan + 6 L-methionine + 50 L-leucine + 37 L-valine + 25 L-isoleucine + 26 L-lysine + 16 L-proline + 16 L-histidine + 12 L-phenylalanine + 11 L-tyrosine in the cytoplasm. r_KLMA_30111_subunit_degradation, no gene assigned.
- KLMA 30124 peptide -> KLMA 30124 translocate 1 in the cytoplasm. KLMA_30124_Post_translation_PSTB_sec_Sgt2_Get4_Get5_complex, no gene assigned.
- ATP + H2O + KLMA 30124 translocate 1 -> H+ + ADP + phosphate + KLMA 30124 translocate 2 in the cytoplasm. KLMA_30124_Post_translation_PSTB_sec_Get3_complex, no gene assigned.
- KLMA 30136 peptide -> KLMA 30136 folding in the cytoplasm. KLMA_30136 folding into c, no gene assigned.
- KLMA 30136 folding -> KLMA 30136 misfolding in the cytoplasm. KLMA_30136 Misfolding, no gene assigned.
- KLMA 30136 misfolding -> KLMA 30136 subunit in the cytoplasm. KLMA_30136 Misfolding, no gene assigned.
- 634 ATP + 634 H2O + KLMA 30136 subunit -> 634 H+ + 634 ADP + 634 phosphate + 48 L-glycine + 33 L-serine + 33 L-glutamate + 16 L-glutamine + 25 L-aspartate + 39 L-alanine + 20 L-asparagine + 12 L-arginine + 27 L-threonine + 6 L-cysteine + 3 L-tryptophan + 9 L-methionine + 37 L-leucine + 37 L-valine + 38 L-isoleucine + 37 L-lysine + 20 L-proline + 12 L-histidine + 25 L-phenylalanine + 12 L-tyrosine in the cytoplasm. r_KLMA_30136_subunit_degradation, no gene assigned.
- KLMA 30149 peptide -> KLMA 30149 folding in the cytoplasm. KLMA_30149 folding into c, no gene assigned.
- KLMA 30149 folding -> KLMA 30149 misfolding in the cytoplasm. KLMA_30149 Misfolding, no gene assigned.
- KLMA 30149 misfolding -> KLMA 30149 subunit in the cytoplasm. KLMA_30149 Misfolding, no gene assigned.
- 539 ATP + 539 H2O + KLMA 30149 subunit -> 539 H+ + 539 ADP + 539 phosphate + 27 L-glycine + 22 L-serine + 29 L-glutamate + 14 L-glutamine + 31 L-aspartate + 27 L-alanine + 14 L-asparagine + 15 L-arginine + 34 L-threonine + L-cysteine + 5 L-tryptophan + 12 L-methionine + 30 L-leucine + 30 L-valine + 32 L-isoleucine + 37 L-lysine + 12 L-proline + 10 L-histidine + 18 L-phenylalanine + 16 L-tyrosine in the cytoplasm. r_KLMA_30149_subunit_degradation, no gene assigned.
- KLMA 30152 peptide -> KLMA 30152 translocate 1 in the cytoplasm. KLMA_30152 signal peptide recognition, no gene assigned.
- KLMA 30152 translocate 1 -> KLMA 30152 translocate 2 in the cytoplasm. KLMA_30152 signal peptide recognition, no gene assigned.
- 2 H2O + 2 GTP + KLMA 30152 translocate 2 -> H+ + 2 phosphate + 2 GDP + KLMA 30152 translocate 3 in the cytoplasm. Biding of KLMA_30152-SRPC-SRC to the translocator SEC61C SRCPC and SRC dissociation, no gene assigned.
- 2 H2O + 2 GTP + KLMA 30152 translocate 2 -> H+ + 2 phosphate + 2 GDP + KLMA 30152 translocate 3 in the cytoplasm. Biding of KLMA_30152-SRPC-SRC to the translocator SEC61C alternative SRCPC and SRC dissociation, no gene assigned.
- KLMA 30154 peptide -> KLMA 30154 folding in the cytoplasm. KLMA_30154 folding into c, no gene assigned.
- KLMA 30154 folding -> KLMA 30154 misfolding in the cytoplasm. KLMA_30154 Misfolding, no gene assigned.
- KLMA 30154 misfolding -> KLMA 30154 subunit in the cytoplasm. KLMA_30154 Misfolding, no gene assigned.
- 868 ATP + 868 H2O + KLMA 30154 subunit -> 868 H+ + 868 ADP + 868 phosphate + 32 L-glycine + 43 L-serine + 57 L-glutamate + 16 L-glutamine + 42 L-aspartate + 40 L-alanine + 45 L-asparagine + 43 L-arginine + 32 L-threonine + 5 L-cysteine + 10 L-tryptophan + 16 L-methionine + 61 L-leucine + 39 L-valine + 37 L-isoleucine + 32 L-lysine + 32 L-proline + 22 L-histidine + 35 L-phenylalanine + 30 L-tyrosine in the cytoplasm. r_KLMA_30154_subunit_degradation, no gene assigned.
- KLMA 30155 peptide -> KLMA 30155 translocate 1 in the cytoplasm. KLMA_30155_Post_translation_PSTA_sec_RAC_complex, no gene assigned.
- ATP + H2O + KLMA 30155 translocate 1 -> H+ + ADP + phosphate + KLMA 30155 translocate 2 in the cytoplasm. KLMA_30155_Post_translation_PSTA_sec_Ssa1_Ydj1_Snl1_complex, no gene assigned.
- KLMA 30155 translocate 2 -> KLMA 30155 translocate 3 in the cytoplasm. KLMA_30155_Post_translation_PSTA_sec_SEC61SEC63C_complex, no gene assigned.
- KLMA 30158 peptide -> KLMA 30158 translocate 1 in the cytoplasm. KLMA_30158 signal peptide recognition, no gene assigned.
- KLMA 30158 translocate 1 -> KLMA 30158 translocate 2 in the cytoplasm. KLMA_30158 signal peptide recognition, no gene assigned.
- 2 H2O + 2 GTP + KLMA 30158 translocate 2 -> H+ + 2 phosphate + 2 GDP + KLMA 30158 translocate 3 in the cytoplasm. Biding of KLMA_30158-SRPC-SRC to the translocator SEC61C SRCPC and SRC dissociation, no gene assigned.
- 2 H2O + 2 GTP + KLMA 30158 translocate 2 -> H+ + 2 phosphate + 2 GDP + KLMA 30158 translocate 3 in the cytoplasm. Biding of KLMA_30158-SRPC-SRC to the translocator SEC61C alternative SRCPC and SRC dissociation, no gene assigned.
- KLMA 30164 peptide -> KLMA 30164 translocate 1 in the cytoplasm. KLMA_30164 signal peptide recognition, no gene assigned.
- KLMA 30164 translocate 1 -> KLMA 30164 translocate 2 in the cytoplasm. KLMA_30164 signal peptide recognition, no gene assigned.
- 2 H2O + 2 GTP + KLMA 30164 translocate 2 -> H+ + 2 phosphate + 2 GDP + KLMA 30164 translocate 3 in the cytoplasm. Biding of KLMA_30164-SRPC-SRC to the translocator SEC61C SRCPC and SRC dissociation, no gene assigned.
- 2 H2O + 2 GTP + KLMA 30164 translocate 2 -> H+ + 2 phosphate + 2 GDP + KLMA 30164 translocate 3 in the cytoplasm. Biding of KLMA_30164-SRPC-SRC to the translocator SEC61C alternative SRCPC and SRC dissociation, no gene assigned.
- KLMA 30168 peptide -> KLMA 30168 folding in the cytoplasm. KLMA_30168 folding into c, no gene assigned.
- KLMA 30168 folding -> KLMA 30168 misfolding in the cytoplasm. KLMA_30168 Misfolding, no gene assigned.
- KLMA 30168 misfolding -> KLMA 30168 subunit in the cytoplasm. KLMA_30168 Misfolding, no gene assigned.
- 442 ATP + 442 H2O + KLMA 30168 subunit -> 442 H+ + 442 ADP + 442 phosphate + 14 L-glycine + 25 L-serine + 26 L-glutamate + 9 L-glutamine + 23 L-aspartate + 33 L-alanine + 19 L-asparagine + 9 L-arginine + 20 L-threonine + 7 L-cysteine + L-tryptophan + 10 L-methionine + 25 L-leucine + 23 L-valine + 23 L-isoleucine + 28 L-lysine + 8 L-proline + 9 L-histidine + 22 L-phenylalanine + 7 L-tyrosine in the cytoplasm. r_KLMA_30168_subunit_degradation, no gene assigned.
- KLMA 30194 peptide -> KLMA 30194 translocate 1 in the cytoplasm. KLMA_30194_Post_translation_PSTA_sec_RAC_complex, no gene assigned.
- ATP + H2O + KLMA 30194 translocate 1 -> H+ + ADP + phosphate + KLMA 30194 translocate 2 in the cytoplasm. KLMA_30194_Post_translation_PSTA_sec_Ssa1_Ydj1_Snl1_complex, no gene assigned.
- KLMA 30194 translocate 2 -> KLMA 30194 translocate 3 in the cytoplasm. KLMA_30194_Post_translation_PSTA_sec_SEC61SEC63C_complex, no gene assigned.
- KLMA 30199 peptide -> KLMA 30199 folding in the cytoplasm. KLMA_30199 folding into c, no gene assigned.
- KLMA 30199 folding -> KLMA 30199 misfolding in the cytoplasm. KLMA_30199 Misfolding, no gene assigned.
- KLMA 30199 misfolding -> KLMA 30199 subunit in the cytoplasm. KLMA_30199 Misfolding, no gene assigned.
- 526 ATP + 526 H2O + KLMA 30199 subunit -> 526 H+ + 526 ADP + 526 phosphate + 15 L-glycine + 21 L-serine + 45 L-glutamate + 8 L-glutamine + 22 L-aspartate + 40 L-alanine + 21 L-asparagine + 16 L-arginine + 16 L-threonine + 3 L-cysteine + 6 L-tryptophan + 13 L-methionine + 35 L-leucine + 21 L-valine + 25 L-isoleucine + 36 L-lysine + 12 L-proline + 11 L-histidine + 29 L-phenylalanine + 11 L-tyrosine in the cytoplasm. r_KLMA_30199_subunit_degradation, no gene assigned.
- KLMA 30203 peptide -> KLMA 30203 folding in the cytoplasm. KLMA_30203 folding into c, no gene assigned.
- KLMA 30203 folding -> KLMA 30203 misfolding in the cytoplasm. KLMA_30203 Misfolding, no gene assigned.
- KLMA 30203 misfolding -> KLMA 30203 subunit in the cytoplasm. KLMA_30203 Misfolding, no gene assigned.
- 669 ATP + 669 H2O + KLMA 30203 subunit -> 669 H+ + 669 ADP + 669 phosphate + 23 L-glycine + 31 L-serine + 30 L-glutamate + 27 L-glutamine + 31 L-aspartate + 24 L-alanine + 24 L-asparagine + 22 L-arginine + 33 L-threonine + 8 L-cysteine + 7 L-tryptophan + 14 L-methionine + 55 L-leucine + 30 L-valine + 25 L-isoleucine + 39 L-lysine + 25 L-proline + 11 L-histidine + 28 L-phenylalanine + 29 L-tyrosine in the cytoplasm. r_KLMA_30203_subunit_degradation, no gene assigned.
- KLMA 30204 peptide -> KLMA 30204 translocate 1 in the cytoplasm. KLMA_30204 signal peptide recognition, no gene assigned.
- KLMA 30204 translocate 1 -> KLMA 30204 translocate 2 in the cytoplasm. KLMA_30204 signal peptide recognition, no gene assigned.
- 2 H2O + 2 GTP + KLMA 30204 translocate 2 -> H+ + 2 phosphate + 2 GDP + KLMA 30204 translocate 3 in the cytoplasm. Biding of KLMA_30204-SRPC-SRC to the translocator SEC61C SRCPC and SRC dissociation, no gene assigned.
- 2 H2O + 2 GTP + KLMA 30204 translocate 2 -> H+ + 2 phosphate + 2 GDP + KLMA 30204 translocate 3 in the cytoplasm. Biding of KLMA_30204-SRPC-SRC to the translocator SEC61C alternative SRCPC and SRC dissociation, no gene assigned.
- KLMA 30208 peptide -> KLMA 30208 translocate 1 in the cytoplasm. KLMA_30208_Post_translation_PSTA_sec_RAC_complex, no gene assigned.
- ATP + H2O + KLMA 30208 translocate 1 -> H+ + ADP + phosphate + KLMA 30208 translocate 2 in the cytoplasm. KLMA_30208_Post_translation_PSTA_sec_Ssa1_Ydj1_Snl1_complex, no gene assigned.
- KLMA 30208 translocate 2 -> KLMA 30208 translocate 3 in the cytoplasm. KLMA_30208_Post_translation_PSTA_sec_SEC61SEC63C_complex, no gene assigned.
- KLMA 30211 peptide -> KLMA 30211 folding in the cytoplasm. KLMA_30211 folding into c, no gene assigned.
- KLMA 30211 folding -> KLMA 30211 misfolding in the cytoplasm. KLMA_30211 Misfolding, no gene assigned.
- KLMA 30211 misfolding -> KLMA 30211 subunit in the cytoplasm. KLMA_30211 Misfolding, no gene assigned.
- 516 ATP + 516 H2O + KLMA 30211 subunit -> 516 H+ + 516 ADP + 516 phosphate + 27 L-glycine + 20 L-serine + 31 L-glutamate + 18 L-glutamine + 22 L-aspartate + 31 L-alanine + 18 L-asparagine + 9 L-arginine + 14 L-threonine + 3 L-cysteine + L-tryptophan + 9 L-methionine + 38 L-leucine + 31 L-valine + 21 L-isoleucine + 43 L-lysine + 26 L-proline + 6 L-histidine + 16 L-phenylalanine + 14 L-tyrosine in the cytoplasm. r_KLMA_30211_subunit_degradation, no gene assigned.
- KLMA 30221 peptide -> KLMA 30221 translocate 1 in the cytoplasm. KLMA_30221 signal peptide recognition, no gene assigned.
- KLMA 30221 translocate 1 -> KLMA 30221 translocate 2 in the cytoplasm. KLMA_30221 signal peptide recognition, no gene assigned.
- 2 H2O + 2 GTP + KLMA 30221 translocate 2 -> H+ + 2 phosphate + 2 GDP + KLMA 30221 translocate 3 in the cytoplasm. Biding of KLMA_30221-SRPC-SRC to the translocator SEC61C SRCPC and SRC dissociation, no gene assigned.
- 2 H2O + 2 GTP + KLMA 30221 translocate 2 -> H+ + 2 phosphate + 2 GDP + KLMA 30221 translocate 3 in the cytoplasm. Biding of KLMA_30221-SRPC-SRC to the translocator SEC61C alternative SRCPC and SRC dissociation, no gene assigned.
- KLMA 30225 peptide -> KLMA 30225 folding in the cytoplasm. KLMA_30225 folding into c, no gene assigned.
- KLMA 30225 folding -> KLMA 30225 misfolding in the cytoplasm. KLMA_30225 Misfolding, no gene assigned.
- KLMA 30225 misfolding -> KLMA 30225 subunit in the cytoplasm. KLMA_30225 Misfolding, no gene assigned.
- 442 ATP + 442 H2O + KLMA 30225 subunit -> 442 H+ + 442 ADP + 442 phosphate + 20 L-glycine + 22 L-serine + 26 L-glutamate + 13 L-glutamine + 15 L-aspartate + 22 L-alanine + 14 L-asparagine + 15 L-arginine + 19 L-threonine + 5 L-cysteine + 3 L-tryptophan + 15 L-methionine + 26 L-leucine + 21 L-valine + 23 L-isoleucine + 23 L-lysine + 20 L-proline + 9 L-histidine + 21 L-phenylalanine + 9 L-tyrosine in the cytoplasm. r_KLMA_30225_subunit_degradation, no gene assigned.
- KLMA 30227 peptide -> KLMA 30227 folding in the cytoplasm. KLMA_30227 folding into c, no gene assigned.
- KLMA 30227 folding -> KLMA 30227 misfolding in the cytoplasm. KLMA_30227 Misfolding, no gene assigned.
- KLMA 30227 misfolding -> KLMA 30227 subunit in the cytoplasm. KLMA_30227 Misfolding, no gene assigned.
- 2502 ATP + 2502 H2O + KLMA 30227 subunit -> 2502 H+ + 2502 ADP + 2502 phosphate + 92 L-glycine + 218 L-serine + 92 L-glutamate + 73 L-glutamine + 127 L-aspartate + 93 L-alanine + 151 L-asparagine + 78 L-arginine + 132 L-threonine + 16 L-cysteine + 12 L-tryptophan + 41 L-methionine + 207 L-leucine + 104 L-valine + 119 L-isoleucine + 129 L-lysine + 80 L-proline + 53 L-histidine + 66 L-phenylalanine + 43 L-tyrosine in the cytoplasm. r_KLMA_30227_subunit_degradation, no gene assigned.
- KLMA 30233 peptide -> KLMA 30233 translocate 1 in the cytoplasm. KLMA_30233 signal peptide recognition, no gene assigned.
- KLMA 30233 translocate 1 -> KLMA 30233 translocate 2 in the cytoplasm. KLMA_30233 signal peptide recognition, no gene assigned.
- 2 H2O + 2 GTP + KLMA 30233 translocate 2 -> H+ + 2 phosphate + 2 GDP + KLMA 30233 translocate 3 in the cytoplasm. Biding of KLMA_30233-SRPC-SRC to the translocator SEC61C SRCPC and SRC dissociation, no gene assigned.
- 2 H2O + 2 GTP + KLMA 30233 translocate 2 -> H+ + 2 phosphate + 2 GDP + KLMA 30233 translocate 3 in the cytoplasm. Biding of KLMA_30233-SRPC-SRC to the translocator SEC61C alternative SRCPC and SRC dissociation, no gene assigned.
- KLMA 30234 peptide -> KLMA 30234 translocate 1 in the cytoplasm. KLMA_30234 signal peptide recognition, no gene assigned.
- KLMA 30234 translocate 1 -> KLMA 30234 translocate 2 in the cytoplasm. KLMA_30234 signal peptide recognition, no gene assigned.
- 2 H2O + 2 GTP + KLMA 30234 translocate 2 -> H+ + 2 phosphate + 2 GDP + KLMA 30234 translocate 3 in the cytoplasm. Biding of KLMA_30234-SRPC-SRC to the translocator SEC61C SRCPC and SRC dissociation, no gene assigned.
- 2 H2O + 2 GTP + KLMA 30234 translocate 2 -> H+ + 2 phosphate + 2 GDP + KLMA 30234 translocate 3 in the cytoplasm. Biding of KLMA_30234-SRPC-SRC to the translocator SEC61C alternative SRCPC and SRC dissociation, no gene assigned.
- KLMA 30247 peptide -> KLMA 30247 translocate 1 in the cytoplasm. KLMA_30247 signal peptide recognition, no gene assigned.
- KLMA 30247 translocate 1 -> KLMA 30247 translocate 2 in the cytoplasm. KLMA_30247 signal peptide recognition, no gene assigned.
- 2 H2O + 2 GTP + KLMA 30247 translocate 2 -> H+ + 2 phosphate + 2 GDP + KLMA 30247 translocate 3 in the cytoplasm. Biding of KLMA_30247-SRPC-SRC to the translocator SEC61C SRCPC and SRC dissociation, no gene assigned.
- 2 H2O + 2 GTP + KLMA 30247 translocate 2 -> H+ + 2 phosphate + 2 GDP + KLMA 30247 translocate 3 in the cytoplasm. Biding of KLMA_30247-SRPC-SRC to the translocator SEC61C alternative SRCPC and SRC dissociation, no gene assigned.
- KLMA 30250 peptide -> KLMA 30250 folding in the cytoplasm. KLMA_30250 folding into c, no gene assigned.
- KLMA 30250 folding -> KLMA 30250 misfolding in the cytoplasm. KLMA_30250 Misfolding, no gene assigned.
- KLMA 30250 misfolding -> KLMA 30250 subunit in the cytoplasm. KLMA_30250 Misfolding, no gene assigned.
- 799 ATP + 799 H2O + KLMA 30250 subunit -> 799 H+ + 799 ADP + 799 phosphate + 46 L-glycine + 54 L-serine + 43 L-glutamate + 36 L-glutamine + 30 L-aspartate + 31 L-alanine + 26 L-asparagine + 28 L-arginine + 39 L-threonine + 6 L-cysteine + 3 L-tryptophan + 11 L-methionine + 70 L-leucine + 47 L-valine + 39 L-isoleucine + 35 L-lysine + 26 L-proline + 12 L-histidine + 21 L-phenylalanine + 13 L-tyrosine in the cytoplasm. r_KLMA_30250_subunit_degradation, no gene assigned.
- KLMA 30254 peptide -> KLMA 30254 folding in the cytoplasm. KLMA_30254 folding into c, no gene assigned.
- KLMA 30254 folding -> KLMA 30254 misfolding in the cytoplasm. KLMA_30254 Misfolding, no gene assigned.
- KLMA 30254 misfolding -> KLMA 30254 subunit in the cytoplasm. KLMA_30254 Misfolding, no gene assigned.
- 911 ATP + 911 H2O + KLMA 30254 subunit -> 911 H+ + 911 ADP + 911 phosphate + 52 L-glycine + 68 L-serine + 45 L-glutamate + 29 L-glutamine + 65 L-aspartate + 76 L-alanine + 35 L-asparagine + 22 L-arginine + 42 L-threonine + L-cysteine + 6 L-tryptophan + 15 L-methionine + 46 L-leucine + 39 L-valine + 34 L-isoleucine + 39 L-lysine + 51 L-proline + 19 L-histidine + 13 L-phenylalanine + 5 L-tyrosine in the cytoplasm. r_KLMA_30254_subunit_degradation, no gene assigned.
- KLMA 30267 peptide -> KLMA 30267 translocate 1 in the cytoplasm. KLMA_30267 signal peptide recognition, no gene assigned.
- KLMA 30267 translocate 1 -> KLMA 30267 translocate 2 in the cytoplasm. KLMA_30267 signal peptide recognition, no gene assigned.
- 2 H2O + 2 GTP + KLMA 30267 translocate 2 -> H+ + 2 phosphate + 2 GDP + KLMA 30267 translocate 3 in the cytoplasm. Biding of KLMA_30267-SRPC-SRC to the translocator SEC61C SRCPC and SRC dissociation, no gene assigned.